irrev_iPiccel954_patched_WT_Air (pnnl/p_celeri_GEM): Lysine metabolism
Organism: an organism or community that the file does not name
4 reactions and 5 genes.

reaction | equation | compartment | EC | gene rule | PMID
DAPDC: diaminopimelate_decarboxylase | meso-2,6-Diaminoheptanedioate => CO2 + L-Lysine | cytosol | 4.1.1.20 | GENE4065743 | -
DHDPS: dihydrodipicolinate_synthase | L-Aspartate 4-semialdehyde + Pyruvate => 2,3-Dihydrodipicolinate + 2 H2O | cytosol | - | GENE4066670 | -
DHPR: dihydrodipicolinate_reductase | 2,3-Dihydrodipicolinate + NADPH => NADP+ + 2,3,4,5-Tetrahydrodipicolinate | cytosol | 1.5.1.34 | GENE4065379 or GENE4065379 | -
LYSTL: lysine---tRNA_ligase | ATP + L-Lysine + tRNA(Lys) => AMP + L-Lysine-tRNA (Lys) + Diphosphate | mitochondrion | 6.1.1.6 | GENE4065031 or GENE4064183 | -